iWV1314 (ModelSEED/ModelSEEDDatabase): Reactions with no subsystem (part 3 of 9)
Organism: an organism or community that the file does not name
1868 reactions and 1206 genes.

reaction | equation | compartment | EC | gene rule | PMID
D-mannonate oxidoreductase | D-fructuronate_C6H9O7 + NADH_C21H29N7O14P2 <=> D-mannonate_C6H12O7 + NAD(+)_C21H27N7O14P2 | cytosol | - | AO090011000230 | -
Mannonate dehydratase | D-mannonate_C6H12O7 <=> 2-deoxy-D-gluconic acid_C6H12O6 + H2O_H2O | cytosol | - | - | -
2-deoxy-D-gluconate 3-dehydrogenase | 2-deoxy-D-gluconic acid_C6H12O6 + NAD(+)_C21H27N7O14P2 <=> 3-dehydro-2-deoxy-D-gluconate_C6H10O6 + NADH_C21H29N7O14P2 | cytosol | - | AO090011000374 | -
2-deoxy-D-gluconate 3-dehydrogenase | 2-deoxy-D-gluconic acid_C6H12O6 + NAD(+)_C21H27N7O14P2 <=> 3-dehydro-2-deoxy-D-gluconate_C6H10O6 + NADH_C21H29N7O14P2 | cytosol | - | AO090003000277 | -
D-lactate dehydrogenase | NADH_C21H29N7O14P2 + pyruvate_C3H4O3 <=> (R)-lactate_C3H6O3 + NAD(+)_C21H27N7O14P2 | cytosol | - | AO090023000577 | -
Oxaloglycolate reductase (decarboxylating) | NAD(+)_C21H27N7O14P2 + 2-hydroxy-3-oxosuccinic acid_C4H4O6 => CO2_CO2 + D-glycerate_C3H6O4 + NADH_C21H29N7O14P2 | cytosol | - | - | -
Carbamoyl-phosphate synthase (glutamine-hydrolysing) | 2 ATP_C10H16N5O13P3 + CO2_CO2 + L-glutamine_C5H10N2O3 => 2 ADP_C10H15N5O10P2 + carbamoyl phosphate_CH4NO5P + L-glutamate_C5H9NO4 + phosphate_H3O4P | cytosol | - | AO090023000483 | -
Aspartate-carbamoyltransferase | L-aspartate_C4H7NO4 + carbamoyl phosphate_CH4NO5P => N-carbamoyl-L-aspartate_C5H8N2O5 + phosphate_H3O4P | cytosol | - | AO090023000483 and AO090011000630 | -
Dihydroorotase | N-carbamoyl-L-aspartate_C5H8N2O5 <=> (S)-dihydroorotate_C5H6N2O4 | cytosol | - | AO090005001052 | -
S-methyl-5-thioadenosine phosphorylase | 5'-S-methyl-5'-thioadenosine_C11H15N5O3S + phosphate_H3O4P => S-methyl-5-thio-D-ribose 1-phosphate_C6H13O7PS + adenine_C5H5N5 | cytosol | - | AO090001000546 | -
Adenine phosphoribosyltransferase | adenine_C5H5N5 + 5-phospho-alpha-D-ribose 1-diphosphate_C5H13O14P3 => AMP_C10H14N5O7P + diphosphate_H4O7P2 | cytosol | - | AO090038000610 | -
5-nucleotidase | AMP_C10H14N5O7P => adenosine_C10H13N5O4 + phosphate_H3O4P | cytosol | - | AO090103000444 | -
Adenosine deaminase | adenosine_C10H13N5O4 => inosine_C10H12N4O5 + NH3_H3N | cytosol | - | AO090011000781 | -
S-methyl-5-thioadenosine phosphorylase | hypoxanthine_C5H4N4O + D-ribose 1-phosphate_C5H11O8P <=> inosine_C10H12N4O5 + phosphate_H3O4P | cytosol | - | AO090001000546 | -
Adenosine kinase | ATP_C10H16N5O13P3 + inosine_C10H12N4O5 => ADP_C10H15N5O10P2 + IMP_C10H13N4O8P | cytosol | - | AO090009000617 | -
Argininosuccinate synthase | L-aspartate_C4H7NO4 + GTP_C10H16N5O14P3 + IMP_C10H13N4O8P => N6-(1,2-dicarboxyethyl)-AMP_C14H18N5O11P + GDP_C10H15N5O11P2 + phosphate_H3O4P | cytosol | - | AO090023000395 | -
Nucleoside diphosphatase | GDP_C10H15N5O11P2 + H2O_H2O => GMP_C10H14N5O8P + phosphate_H3O4P | cytosol | - | AO090026000750 | -
Exopolyphosphatase | H2O_H2O + guanosine 3'-diphosphate 5'-triphosphate <=> phosphate_H3O4P + guanosine 3',5'-bis(diphosphate)_C10H17N5O17P4 | cytosol | - | AO090102000550 | -
Thymidine phosphorylase | deoxyuridine_C9H12N2O5 + phosphate_H3O4P <=> 2-deoxyribose 1-phosphate_C5H11O7P + uracil_C4H4N2O2 | cytosol | - | - | -
Phosphopentomutase | 2-deoxyribose 1-phosphate_C5H11O7P => 2-deoxy-D-ribose 5-phosphate_C5H11O7P | cytosol | - | - | -
Thymidine phosphorylase | thymidine_C10H14N2O5 + phosphate_H3O4P <=> 2-deoxyribose 1-phosphate_C5H11O7P + thymine_C5H6N2O2 | cytosol | - | - | -
S-methyl-5-thioadenosine phosphorylase | deoxyinosine_C10H12N4O4 + phosphate_H3O4P <=> 2-deoxyribose 1-phosphate_C5H11O7P + hypoxanthine_C5H4N4O | cytosol | - | AO090001000546 | -
S-methyl-5-thioadenosine phosphorylase | deoxyadenosine_C10H13N5O3 + phosphate_H3O4P <=> adenine_C5H5N5 + 2-deoxyribose 1-phosphate_C5H11O7P | cytosol | - | AO090001000546 | -
S-methyl-5-thioadenosine phosphorylase | adenine_C5H5N5 + D-ribose 1-phosphate_C5H11O8P <=> adenosine_C10H13N5O4 + phosphate_H3O4P | cytosol | - | AO090001000546 | -
Adenosine deaminase | adenosine_C10H13N5O4 => inosine_C10H12N4O5 + NH3_H3N | cytosol | - | AO090012000559 | -
Asparagine synthetase | L-aspartate_C4H7NO4 + ATP_C10H16N5O13P3 + NH3_H3N => AMP_C10H14N5O7P + L-asparagine_C4H8N2O3 + diphosphate_H4O7P2 | cytosol | - | AO090009000460 | -
Phenylacetyl-CoA ligase | ATP_C10H16N5O13P3 + coenzyme A_C21H36N7O16P3S + phenylacetate_C8H8O2 <=> AMP_C10H14N5O7P + phenylacetyl-CoA_C29H42N7O17P3S + diphosphate_H4O7P2 | cytosol | - | AO090011000620 | -
Phenylacetyl-CoA ligase | ATP_C10H16N5O13P3 + coenzyme A_C21H36N7O16P3S + phenylacetate_C8H8O2 <=> AMP_C10H14N5O7P + phenylacetyl-CoA_C29H42N7O17P3S + diphosphate_H4O7P2 | cytosol | - | AO090701000311 | -
Phenylacetyl-CoA ligase | ATP_C10H16N5O13P3 + coenzyme A_C21H36N7O16P3S + phenylacetate_C8H8O2 <=> AMP_C10H14N5O7P + phenylacetyl-CoA_C29H42N7O17P3S + diphosphate_H4O7P2 | cytosol | - | AO090001000200 | -
Phenylacetyl-CoA ligase | ATP_C10H16N5O13P3 + coenzyme A_C21H36N7O16P3S + phenylacetate_C8H8O2 <=> AMP_C10H14N5O7P + phenylacetyl-CoA_C29H42N7O17P3S + diphosphate_H4O7P2 | cytosol | - | AO090012000579 | -
Phenylacetyl-CoA ligase | ATP_C10H16N5O13P3 + coenzyme A_C21H36N7O16P3S + phenylacetate_C8H8O2 <=> AMP_C10H14N5O7P + phenylacetyl-CoA_C29H42N7O17P3S + diphosphate_H4O7P2 | cytosol | - | AO090102000062 | -
Isopenicillin-N N-acyltransferase | isopenicillin N_C14H21N3O6S + phenylacetyl-CoA_C29H42N7O17P3S => L-2-aminoadipate_C6H11NO4 + coenzyme A_C21H36N7O16P3S + penicillins_C9H11N2O4SR | cytosol | - | AO090038000545 | -
Alpha-aminoadipate reductase | L-2-aminoadipate_C6H11NO4 + ATP_C10H16N5O13P3 + NADPH_C21H30N7O17P3 => L-2-aminoadipate 6-semialdehyde_C6H11NO3 + AMP_C10H14N5O7P + NADP(+)_C21H28N7O17P3 + diphosphate_H4O7P2 | cytosol | - | AO090003001097 | -
Saccharopine dehydrogenase (NADP, L-glutamate-forming) | L-2-aminoadipate 6-semialdehyde_C6H11NO3 + L-glutamate_C5H9NO4 + NADPH_C21H30N7O17P3 <=> NADP(+)_C21H28N7O17P3 + L-saccharopine_C11H20N2O6 | cytosol | - | AO090003001086 | -
Phosphogluconate dehydrogenase (decarboxylating) | 6-phospho-D-gluconate_C6H13O10P + NADP(+)_C21H28N7O17P3 => CO2_CO2 + NADPH_C21H30N7O17P3 + D-ribulose 5-phosphate_C5H11O8P | cytosol | - | AO090001000547 | -
Biotin carboxylase | ATP_C10H16N5O13P3 + holo-[carboxylase]_C17H27N5O4SR2 + CO2_CO2 => ADP_C10H15N5O10P2 + carboxybiotin-carboxyl-carrier protein_C18H26N5O6SR2 + phosphate_H3O4P | cytosol | - | AO090011000838 | -
Acetyl-CoA carboxylase | acetyl-CoA_C23H38N7O17P3S + carboxybiotin-carboxyl-carrier protein_C18H26N5O6SR2 <=> holo-[carboxylase]_C17H27N5O4SR2 + malonyl-CoA_C24H38N7O19P3S | cytosol | - | AO090011000838 and ZY098176 | -
Malonyl CoA-acyl carrier protein transacylase | acyl-carrier protein_HSR + malonyl-CoA_C24H38N7O19P3S <=> coenzyme A_C21H36N7O16P3S + malonyl-[acp]_C3H3O3SR | cytosol | - | AO090672000003 | -
Acetoacetyl-CoA synthase | acetoacetate_C4H6O3 + ATP_C10H16N5O13P3 + coenzyme A_C21H36N7O16P3S => acetoacetyl-CoA_C25H40N7O18P3S + AMP_C10H14N5O7P + diphosphate_H4O7P2 | cytosol | - | AO090001000376 | -
Acetyl-CoA-acetyltransferase | 2 acetyl-CoA_C23H38N7O17P3S <=> acetoacetyl-CoA_C25H40N7O18P3S + coenzyme A_C21H36N7O16P3S | cytosol | - | AO090023000421 | -
Hydroxymethylglutaryl-CoA synthase | coenzyme A_C21H36N7O16P3S + (S)-3-hydroxy-3-methylglutaryl-CoA_C27H44N7O20P3S <=> acetoacetyl-CoA_C25H40N7O18P3S + acetyl-CoA_C23H38N7O17P3S | cytosol | - | AO090003000611 | -
Hydroxymethylglutaryl-CoA synthase | coenzyme A_C21H36N7O16P3S + (S)-3-hydroxy-3-methylglutaryl-CoA_C27H44N7O20P3S <=> acetoacetyl-CoA_C25H40N7O18P3S + acetyl-CoA_C23H38N7O17P3S | cytosol | - | AO090010000487 | -
Homoserine O-acetyltransferase | acetyl-CoA_C23H38N7O17P3S + L-serine_C3H7NO3 => O-acetyl-L-serine_C5H9NO4 + coenzyme A_C21H36N7O16P3S | cytosol | - | AO090701000235 | -
Cysteine synthase | O-acetyl-L-serine_C5H9NO4 + H2S_H2S => acetate_C2H4O2 + L-cysteine_C3H7NO2S | cytosol | - | AO090011000336 | -
Cysteine dioxygenase | L-cysteine_C3H7NO2S + oxygen => 3-sulfino-L-alanine_C3H7NO4S | cytosol | - | AO090020000659 | -
Cysteine dioxygenase | L-cysteine_C3H7NO2S + oxygen => 3-sulfino-L-alanine_C3H7NO4S | cytosol | - | AO090009000384 | -
Sulfhydryl oxidase | 2 L-cysteine_C3H7NO2S + oxygen => L-cystine_C6H12N2O4S2 + 2 H2O_H2O | cytosol | - | AO090005000162 | -
Carboxyphosphonoenolpyruvate phosphonomutase | H2O_H2O + oxaloacetate_C4H4O5 => acetate_C2H4O2 + oxalate_C2H2O4 | cytosol | - | AO090701000233 | -
Oxalate decarboxylase | oxalate_C2H2O4 => CO2_CO2 + formate_CH2O2 | cytosol | - | AO090005000078 | -
Dethiobiotin synthase | ATP_C10H16N5O13P3 + CO2_CO2 + 7,8-diaminononanoate_C9H20N2O2 => ADP_C10H15N5O10P2 + dethiobiotin_C10H18N2O3 + phosphate_H3O4P | cytosol | - | AO090009000590 | -
Biotin synthase | dethiobiotin_C10H18N2O3 + sulfur_S + 2 S-adenosyl-L-methionine_C15H22N6O5S => biotin_C10H16N2O3S + 2 deoxyadenosine_C10H13N5O3 + 2 L-methionine_C5H11NO2S | cytosol | - | AO090005001069 | -
Biotin holocarboxylase synthetase/biotin-protein ligase | ATP_C10H16N5O13P3 + biotin_C10H16N2O3S => biotinyl-5'-AMP_C20H28N7O9PS + diphosphate_H4O7P2 | cytosol | - | AO090011000708 | -
Biotin holocarboxylase synthetase/biotin-protein ligase | apo-[carboxylase]_C7H13N3O2R2 + biotinyl-5'-AMP_C20H28N7O9PS => AMP_C10H14N5O7P + holo-[carboxylase]_C17H27N5O4SR2 | cytosol | - | AO090011000708 | -
Orotate phosphoribosyltransferase | orotate_C5H4N2O4 + 5-phospho-alpha-D-ribose 1-diphosphate_C5H13O14P3 <=> orotidine 5'-phosphate_C10H13N2O11P + diphosphate_H4O7P2 | cytosol | - | AO090026000521 | -
Orotidine 5-phosphate decarboxylase | orotidine 5'-phosphate_C10H13N2O11P => CO2_CO2 + UMP_C9H13N2O9P | cytosol | - | AO090011000868 | -
Pyruvate decarboxylase | keto-phenylpyruvate_C9H8O3 <=> CO2_CO2 + phenylacetaldehyde_C8H8O | cytosol | - | AO090003000661 | -
Aryl-alcohol dehydrogenase | NADH_C21H29N7O14P2 + phenylacetaldehyde_C8H8O <=> NAD(+)_C21H27N7O14P2 + 2-phenylethanol_C8H10O | cytosol | - | AO090026000525 | -
Lactaldehyde dehydrogenase | H2O_H2O + (R)-lactaldehyde_C3H6O2 + NAD(+)_C21H27N7O14P2 => (R)-lactate_C3H6O3 + NADH_C21H29N7O14P2 | cytosol | - | AO090026000741 | -
Xylitol dehydrogenase | NADH_C21H29N7O14P2 + D-xylulose_C5H10O5 <=> NAD(+)_C21H27N7O14P2 + xylitol_C5H12O5 | cytosol | - | AO090020000635 | -
Lactaldehyde dehydrogenase | H2O_H2O + (R)-lactaldehyde_C3H6O2 + NAD(+)_C21H27N7O14P2 => (R)-lactate_C3H6O3 + NADH_C21H29N7O14P2 | cytosol | - | AO090023000697 | -
Xylitol dehydrogenase | NADH_C21H29N7O14P2 + D-xylulose_C5H10O5 <=> NAD(+)_C21H27N7O14P2 + xylitol_C5H12O5 | cytosol | - | AO090020000676 | -
NAD-dependent aldehyde dehydrogenase | acetaldehyde_C2H4O + H2O_H2O + NAD(+)_C21H27N7O14P2 => acetate_C2H4O2 + NADH_C21H29N7O14P2 | cytosol | - | AO090009000417 | -
Xylitol dehydrogenase | NADH_C21H29N7O14P2 + D-xylulose_C5H10O5 <=> NAD(+)_C21H27N7O14P2 + xylitol_C5H12O5 | cytosol | - | AO090103000393 | -
NAD-dependent aldehyde dehydrogenase | acetaldehyde_C2H4O + H2O_H2O + NAD(+)_C21H27N7O14P2 => acetate_C2H4O2 + NADH_C21H29N7O14P2 | cytosol | - | AO090001000162 | -
D-arabinitol 4-dehydrogenase | D-arabinitol_C5H12O5 + NAD(+)_C21H27N7O14P2 <=> NADH_C21H29N7O14P2 + D-xylulose_C5H10O5 | cytosol | - | AO090009000575 | -
D-arabinitol 4-dehydrogenase | D-arabinitol_C5H12O5 + NAD(+)_C21H27N7O14P2 <=> NADH_C21H29N7O14P2 + D-xylulose_C5H10O5 | cytosol | - | AO090005001078 | -
D-arabinitol 4-dehydrogenase | D-arabinitol_C5H12O5 + NAD(+)_C21H27N7O14P2 <=> NADH_C21H29N7O14P2 + D-xylulose_C5H10O5 | cytosol | - | AO090023000346 | -
D-arabinitol 4-dehydrogenase | L-arabinitol_C5H12O5 + NAD(+)_C21H27N7O14P2 <=> L-xylulose_C5H10O5 + NADH_C21H29N7O14P2 | cytosol | - | AO090009000575 | -
L-xylulose reductase | L-xylulose_C5H10O5 + NADPH_C21H30N7O17P3 <=> NADP(+)_C21H28N7O17P3 + xylitol_C5H12O5 | cytosol | - | AO090012000287 | -
NADP-dependent isocitrate dehydrogenase | isocitrate_C6H8O7 + NADP(+)_C21H28N7O17P3 => 2-oxoglutarate_C5H6O5 + CO2_CO2 + NADPH_C21H30N7O17P3 | cytosol | - | AO090005001404 | -
Ornithine aminotransferase | 2-oxoglutarate_C5H6O5 + L-ornithine_C5H12N2O2 => L-glutamate_C5H9NO4 + L-glutamate 5-semialdehyde_C5H9NO3 | cytosol | - | AO090023000546 | -
Methylaspartate mutase | L-glutamate_C5H9NO4 => threo-3-methyl-L-aspartate_C5H9NO4 | cytosol | - | - | -
Methylaspartate ammonia-lyase | threo-3-methyl-L-aspartate_C5H9NO4 => mesaconate_C5H6O4 + NH3_H3N | cytosol | - | AO090010000710 | -
Mesaconate hydratase | H2O_H2O + mesaconate_C5H6O4 => citramalate_C5H8O5 | cytosol | - | - | -
Citramalate lyase | citramalate_C5H8O5 => acetate_C2H4O2 + pyruvate_C3H4O3 | cytosol | - | - | -
Pyruvate decarboxylase | pyruvate_C3H4O3 => acetaldehyde_C2H4O + CO2_CO2 | cytosol | - | AO090003000661 | -
NAD-dependent aldehyde dehydrogenase | acetaldehyde_C2H4O + H2O_H2O + NAD(+)_C21H27N7O14P2 => acetate_C2H4O2 + NADH_C21H29N7O14P2 | cytosol | - | ZY087055 | -
D-arabinitol 4-dehydrogenase | L-arabinitol_C5H12O5 + NAD(+)_C21H27N7O14P2 <=> L-xylulose_C5H10O5 + NADH_C21H29N7O14P2 | cytosol | - | AO090005001078 | -
L-xylulose reductase | L-xylulose_C5H10O5 + NADPH_C21H30N7O17P3 <=> NADP(+)_C21H28N7O17P3 + xylitol_C5H12O5 | cytosol | - | AO090020000558 | -
NADP-dependent methylglyoxal reductase | methylglyoxal_C3H4O2 + NADPH_C21H30N7O17P3 <=> (R)-lactaldehyde_C3H6O2 + NADP(+)_C21H28N7O17P3 | cytosol | - | AO090010000424 | -
NAD-dependent aldehyde dehydrogenase | (R)-lactaldehyde_C3H6O2 + NAD(+)_C21H27N7O14P2 <=> (S)-lactate_C3H6O3 + NADH_C21H29N7O14P2 | cytosol | - | AO090001000162 | -
L-lactate dehydrogenase | (S)-lactate_C3H6O3 + NAD(+)_C21H27N7O14P2 => NADH_C21H29N7O14P2 + pyruvate_C3H4O3 | cytosol | - | AO090023000871 | -
D-arabinitol 4-dehydrogenase | L-arabinitol_C5H12O5 + NAD(+)_C21H27N7O14P2 <=> L-xylulose_C5H10O5 + NADH_C21H29N7O14P2 | cytosol | - | AO090023000346 | -
L-xylulose reductase | L-xylulose_C5H10O5 + NADPH_C21H30N7O17P3 <=> NADP(+)_C21H28N7O17P3 + xylitol_C5H12O5 | cytosol | - | AO090103000206 | -
NADP-dependent aldehyde dehydrogenase | acetaldehyde_C2H4O + H2O_H2O + NADP(+)_C21H28N7O17P3 => acetate_C2H4O2 + NADPH_C21H30N7O17P3 | cytosol | - | AO090009000222 | -
Xylose reductase | NADPH_C21H30N7O17P3 + D-xylose_C5H10O5 <=> NADP(+)_C21H28N7O17P3 + xylitol_C5H12O5 | cytosol | - | AO090003000859 | -
NADP-dependent malic enzyme | (S)-malate_C4H6O5 + NADP(+)_C21H28N7O17P3 => CO2_CO2 + NADPH_C21H30N7O17P3 + pyruvate_C3H4O3 | cytosol | - | AO090038000621 | -
Xylose reductase | NADPH_C21H30N7O17P3 + D-xylose_C5H10O5 <=> NADP(+)_C21H28N7O17P3 + xylitol_C5H12O5 | cytosol | - | AO090023000264 | -
D-Arabinose 1-dehydrogenase (NAD(P)) | D-arabinose_C5H10O5 + NADP(+)_C21H28N7O17P3 => D-arabinono-1,4-lactone_C5H8O5 + NADPH_C21H30N7O17P3 | cytosol | - | AO090009000563 | -
Aldehyde reductase | D-arabinose_C5H10O5 + NADPH_C21H30N7O17P3 => D-arabinitol_C5H12O5 + NADP(+)_C21H28N7O17P3 | cytosol | - | AO090012000869 | -
Aldehyde reductase | D-galactose_C6H12O6 + NADPH_C21H30N7O17P3 <=> galactitol_C6H14O6 + NADP(+)_C21H28N7O17P3 | cytosol | - | AO090012000869 | -
Aldehyde reductase | D-galactose_C6H12O6 + NADPH_C21H30N7O17P3 <=> galactitol_C6H14O6 + NADP(+)_C21H28N7O17P3 | cytosol | - | AO090020000624 | -
Xylose reductase | D-galactose_C6H12O6 + NADPH_C21H30N7O17P3 <=> galactitol_C6H14O6 + NADP(+)_C21H28N7O17P3 | cytosol | - | AO090023000264 | -
Aldehyde reductase | D-galactose_C6H12O6 + NADPH_C21H30N7O17P3 <=> galactitol_C6H14O6 + NADP(+)_C21H28N7O17P3 | cytosol | - | AO090023000394 | -
D-Galacturonate reductase | D-galacturonate_C6H10O7 + NADPH_C21H30N7O17P3 <=> L-galactonate_C6H12O7 + NADP(+)_C21H28N7O17P3 | cytosol | - | - | -
L-Galactonate dehydratase | L-galactonate_C6H12O7 => H2O_H2O + L-threo-3-deoxy-hexulosonate | cytosol | - | - | -
Carboxyphosphonoenolpyruvate phosphonomutase | H2O_H2O + oxaloacetate_C4H4O5 => acetate_C2H4O2 + oxalate_C2H2O4 | cytosol | - | AO090701000316 | -
Oxalate decarboxylase | oxalate_C2H2O4 => CO2_CO2 + formate_CH2O2 | cytosol | - | AO090010000631 | -
Carboxyphosphonoenolpyruvate phosphonomutase | H2O_H2O + oxaloacetate_C4H4O5 => acetate_C2H4O2 + oxalate_C2H2O4 | cytosol | - | AO090005001508 | -
Hydroxyacylglutathione hydrolase | H2O_H2O + (R)-S-lactoylglutathione_C13H21N3O8S => (R)-lactate_C3H6O3 + glutathione_C10H17N3O6S | cytosol | - | AO090120000408 | -
Lactoylglutathione lyase | methylglyoxal_C3H4O2 + glutathione_C10H17N3O6S <=> (R)-S-lactoylglutathione_C13H21N3O8S | cytosol | - | AO090003000140 | -
Lactoylglutathione lyase | methylglyoxal_C3H4O2 + glutathione_C10H17N3O6S <=> (R)-S-lactoylglutathione_C13H21N3O8S | cytosol | - | AO090026000258 | -
Gamma-glutamyltranspeptidase | L-alanine_C3H7NO2 + glutathione_C10H17N3O6S => L-gamma-glutamyl-L-alanine_C8H14N2O5 + L-cysteinylglycine_C5H10N2O3S | cytosol | - | AO090005000169 | -
Gamma-glutamylcyclotransferase | L-gamma-glutamyl-L-alanine_C8H14N2O5 => 5-oxo-L-proline_C5H7NO3 + L-alanine_C3H7NO2 | cytosol | - | - | -
5-oxo-L-prolinase | 5-oxo-L-proline_C5H7NO3 + ATP_C10H16N5O13P3 + 2 H2O_H2O => ADP_C10H15N5O10P2 + L-glutamate_C5H9NO4 + phosphate_H3O4P | cytosol | - | AO090103000443 | -
Glutamate 5-kinase | ATP_C10H16N5O13P3 + L-glutamate_C5H9NO4 => ADP_C10H15N5O10P2 + D-alpha-glutamyl phosphate_C5H10NO7P | cytosol | - | AO090011000935 | -
Gamma-glutamyl phosphate reductase | D-alpha-glutamyl phosphate_C5H10NO7P + NADPH_C21H30N7O17P3 => L-glutamate 5-semialdehyde_C5H9NO3 + NADP(+)_C21H28N7O17P3 + phosphate_H3O4P | cytosol | - | AO090011000955 | -
Spontaneous conversion | L-glutamate 5-semialdehyde_C5H9NO3 <=> H2O_H2O + (S)-1-pyrroline-5-carboxylate_C5H7NO2 | cytosol | - | - | -
UDP-glucuronosyltransferase | H2O_H2O + UDP-D-glucuronate_C15H22N2O18P2 => beta-D-glucosiduronic acids_C6H9O7R + UDP_C9H14N2O12P2 | cytosol | - | AO090020000680 | -
Beta-glucuronidase | beta-D-glucosiduronic acids_C6H9O7R + H2O_H2O => D-glucuronate_C6H9O7 | cytosol | - | AO090038000009 | -
Alpha-glucuronidase | beta-D-glucosiduronic acids_C6H9O7R + H2O_H2O => D-glucuronate_C6H9O7 | cytosol | - | AO090026000127 | -
Ribonucleoside-diphosphate reductase | thioredoxin dithiol_C6H9NO2S2R2 + UDP_C9H14N2O12P2 => dUDP_C9H14N2O11P2 + thioredoxin disulfide_C6H7NO2S2R2 | cytosol | - | AO090023000916 | -
Nucleoside diphosphatase | H2O_H2O + UDP_C9H14N2O12P2 => phosphate_H3O4P + UMP_C9H13N2O9P | cytosol | - | AO090001000329 | -
S-methyl-5-thioadenosine phosphorylase | deoxyguanosine_C10H13N5O4 + phosphate_H3O4P <=> 2-deoxyribose 1-phosphate_C5H11O7P + guanine_C5H5N5O | cytosol | - | AO090001000546 | -
Guanine deaminase | guanine_C5H5N5O + H2O_H2O => NH3_H3N + xanthine_C5H4N4O2 | cytosol | - | AO090023000256 | -
NAD-dependent glutamate dehydrogenase | L-glutamate_C5H9NO4 + NAD(+)_C21H27N7O14P2 <=> 2-oxoglutarate_C5H6O5 + NADH_C21H29N7O14P2 + NH3_H3N | cytosol | - | AO090001000717 | -
Ornithine aminotransferase | 2-oxoglutarate_C5H6O5 + L-ornithine_C5H12N2O2 => L-glutamate_C5H9NO4 + L-glutamate 5-semialdehyde_C5H9NO3 | cytosol | - | AO090023000628 | -
Glutamate decarboxylase | L-glutamate_C5H9NO4 => CO2_CO2 + gamma-aminobutyrate_C4H9NO2 | cytosol | - | AO090103000342 | -
Glutamate decarboxylase | L-glutamate_C5H9NO4 => CO2_CO2 + gamma-aminobutyrate_C4H9NO2 | cytosol | - | AO090005000539 | -
Glutamate decarboxylase | L-glutamate_C5H9NO4 => CO2_CO2 + gamma-aminobutyrate_C4H9NO2 | cytosol | - | AO090003000666 | -
Glutamate decarboxylase | L-glutamate_C5H9NO4 => CO2_CO2 + gamma-aminobutyrate_C4H9NO2 | cytosol | - | AO090005000704 | -
Glutamate dehydrogenase | L-glutamate_C5H9NO4 + H2O_H2O + NADP(+)_C21H28N7O17P3 <=> 2-oxoglutarate_C5H6O5 + NADPH_C21H30N7O17P3 + NH3_H3N | cytosol | - | AO090023000923 | -
NADPH-dependent glutamate synthase | 2-oxoglutarate_C5H6O5 + L-glutamine_C5H10N2O3 + NADPH_C21H30N7O17P3 => 2 L-glutamate_C5H9NO4 + NADP(+)_C21H28N7O17P3 | cytosol | - | AO090012000988 | -
Glutamate dehydrogenase | L-glutamate_C5H9NO4 + H2O_H2O + NADP(+)_C21H28N7O17P3 <=> 2-oxoglutarate_C5H6O5 + NADPH_C21H30N7O17P3 + NH3_H3N | cytosol | - | AO090023000579 | -
Homocitrate synthase | acetyl-CoA_C23H38N7O17P3S + 2-oxoglutarate_C5H6O5 + H2O_H2O => coenzyme A_C21H36N7O16P3S + homocitrate_C7H10O7 | cytosol | - | AO090003001165 | -
Acetoacetyl-CoA synthase | acetoacetate_C4H6O3 + ATP_C10H16N5O13P3 + coenzyme A_C21H36N7O16P3S => acetoacetyl-CoA_C25H40N7O18P3S + AMP_C10H14N5O7P + diphosphate_H4O7P2 | cytosol | - | AO090005000672 | -
Phosphatidate cytidylyltransferase | CTP_C9H16N3O14P3 + phosphatidate_C5H7O8PR2 <=> CDP-diacylglycerols_C14H19N3O15P2R2 + diphosphate_H4O7P2 | cytosol | - | AO090012000953 | -
Phosphatidate cytidylyltransferase | CTP_C9H16N3O14P3 + phosphatidate_C5H7O8PR2 <=> CDP-diacylglycerols_C14H19N3O15P2R2 + diphosphate_H4O7P2 | cytosol | - | AO090023000648 | -
Phosphatidylserine synthase | CDP-diacylglycerols_C14H19N3O15P2R2 + L-serine_C3H7NO3 <=> CMP_C9H14N3O8P + phosphatidylserine_C8H12NO10PR2 | cytosol | - | AO090009000203 | -
Pyrimidine-5-nucleotide nucleosidase | CMP_C9H14N3O8P => cytosine_C4H5N3O + D-ribose 5-phosphate_C5H11O8P | cytosol | - | - | -
Uracil phosphoribosyltransferase | cytosine_C4H5N3O + H2O_H2O => NH3_H3N + uracil_C4H4N2O2 | cytosol | - | AO090009000714 | -
Glutamine synthetase | ATP_C10H16N5O13P3 + L-glutamate_C5H9NO4 + NH3_H3N => ADP_C10H15N5O10P2 + L-glutamine_C5H10N2O3 + phosphate_H3O4P | cytosol | - | AO090009000269 | -
Asparagine synthase (glutamine-hydrolysing) | L-aspartate_C4H7NO4 + ATP_C10H16N5O13P3 + L-glutamine_C5H10N2O3 => AMP_C10H14N5O7P + L-asparagine_C4H8N2O3 + L-glutamate_C5H9NO4 + diphosphate_H4O7P2 | cytosol | - | AO090023000896 | -
Asparaginase | L-asparagine_C4H8N2O3 => L-aspartate_C4H7NO4 + NH3_H3N | cytosol | - | AO090005000816 | -
Asparagine synthase (glutamine-hydrolysing) | L-aspartate_C4H7NO4 + ATP_C10H16N5O13P3 + L-glutamine_C5H10N2O3 => AMP_C10H14N5O7P + L-asparagine_C4H8N2O3 + L-glutamate_C5H9NO4 + diphosphate_H4O7P2 | cytosol | - | AO090103000353 | -
Asparaginase | L-asparagine_C4H8N2O3 => L-aspartate_C4H7NO4 + NH3_H3N | cytosol | - | AO090003000216 | -
Asparagine synthase (glutamine-hydrolysing) | L-aspartate_C4H7NO4 + ATP_C10H16N5O13P3 + L-glutamine_C5H10N2O3 => AMP_C10H14N5O7P + L-asparagine_C4H8N2O3 + L-glutamate_C5H9NO4 + diphosphate_H4O7P2 | cytosol | - | AO090120000180 | -
Asparaginyl-tRNA synthetase | L-asparagine_C4H8N2O3 + ATP_C10H16N5O13P3 + transfer RNA => AMP_C10H14N5O7P + L-asparaginyl-tRNA(Asn) + diphosphate_H4O7P2 | cytosol | - | AO090001000680 | -
Protein formation | 0.095 L-alanine_C3H7NO2 + 0.044 L-arginine_C6H14N4O2 + 0.046 L-asparagine_C4H8N2O3 + 0.046 L-aspartate_C4H7NO4 + 0.011 L-cysteine_C3H7NO2S + 0.08 L-glutamine_C5H10N2O3 + 0.08 L-glutamate_C5H9NO4 + 0.094 glycine_C2H5NO2 + 0.02 L-histidine_C6H9N3O2 + 0.045 L-isoleucine_C6H13NO2 + 0.069 L-leucine_C6H13NO2 + 0.057 L-lysine_C6H14N2O2 + 0.014 L-methionine_C5H11NO2S + 0.031 L-phenylalanine_C9H11NO2 + 0.047 L-proline_C5H9NO2 + 0.066 L-serine_C3H7NO3 + 0.048 L-threonine_C4H9NO3 + 0.018 L-tryptophan_C11H12N2O2 + 0.028 L-tyrosine_C9H11NO3 + 0.064 L-valine_C5H11NO2 => protein | cytosol | - | - | -
Biomass formation | 1.5145 1,3-beta-D-glucan + 49 ATP_C10H16N5O13P3 + 0.40759 chitin + 0.02836 deoxyribonucleic acids + 0.01365 free fatty acids + 0.08952 glycerol_C3H8O3 + 0.00212 glycogen + 0.21333 D-mannitol_C6H14O6 + 0.00903 phosphatidylamine + 0.03356 phosphatidylcholines_C10H19NO8PR2 + 0.01468 phosphatidylethanolamines_C7H12NO8PR2 + 0.00564 phosphatidylserine_C8H12NO10PR2 + 3.5008 protein + 0.18259 ribonucleic acids + 0.02617 triglycerides_C6H5O6R3 => 49 ADP_C10H15N5O10P2 + biomass + 49 phosphate_H3O4P | cytosol | - | - | -
S-methyl-5-thioadenosine phosphorylase | D-ribose 1-phosphate_C5H11O8P + xanthine_C5H4N4O2 <=> phosphate_H3O4P + xanthosine_C10H12N4O6 | cytosol | - | AO090001000546 | -
Amylase formation | 0.078 L-alanine_C3H7NO2 + 0.021 L-arginine_C6H14N4O2 + 0.054 L-asparagine_C4H8N2O3 + 0.086 L-aspartate_C4H7NO4 + 4 ATP_C10H16N5O13P3 + 0.019 L-cysteine_C3H7NO2S + 0.04 L-glutamine_C5H10N2O3 + 0.025 L-glutamate_C5H9NO4 + 0.086 glycine_C2H5NO2 + 0.015 L-histidine_C6H9N3O2 + 0.059 L-isoleucine_C6H13NO2 + 0.071 L-leucine_C6H13NO2 + 0.042 L-lysine_C6H14N2O2 + 0.019 L-methionine_C5H11NO2S + 0.029 L-phenylalanine_C9H11NO2 + 0.042 L-proline_C5H9NO2 + 0.075 L-serine_C3H7NO3 + 0.082 L-threonine_C4H9NO3 + 0.021 L-tryptophan_C11H12N2O2 + 0.073 L-tyrosine_C9H11NO3 + 0.065 L-valine_C5H11NO2 => 4 ADP_C10H15N5O10P2 + alpha-amylase + 4 phosphate_H3O4P | cytosol | - | - | -
Protein+Amylase production | 0.123 L-alanine_C3H7NO2 + 0.051 L-arginine_C6H14N4O2 + 0.065 L-asparagine_C4H8N2O3 + 0.076 L-aspartate_C4H7NO4 + 5.412 ATP_C10H16N5O13P3 + 0.018 L-cysteine_C3H7NO2S + 0.094 L-glutamine_C5H10N2O3 + 0.089 L-glutamate_C5H9NO4 + 0.124 glycine_C2H5NO2 + 0.025 L-histidine_C6H9N3O2 + 0.066 L-isoleucine_C6H13NO2 + 0.094 L-leucine_C6H13NO2 + 0.072 L-lysine_C6H14N2O2 + 0.021 L-methionine_C5H11NO2S + 0.041 L-phenylalanine_C9H11NO2 + 0.062 L-proline_C5H9NO2 + 0.092 L-serine_C3H7NO3 + 0.077 L-threonine_C4H9NO3 + 0.025 L-tryptophan_C11H12N2O2 + 0.054 L-tyrosine_C9H11NO3 + 0.087 L-valine_C5H11NO2 => 5.412 ADP_C10H15N5O10P2 + 5.412 phosphate_H3O4P + protein for biomass and amylase | cytosol | - | - | -
Biomass formation CF | 1.6755 1,3-beta-D-glucan + 49 ATP_C10H16N5O13P3 + 0.45091 chitin + 0.02833 deoxyribonucleic acids + 0.01163 free fatty acids + 0.00212 glycogen + 0.35514 D-mannitol_C6H14O6 + 0.00769 phosphatidylamine + 0.02859 phosphatidylcholines_C10H19NO8PR2 + 0.0125 phosphatidylethanolamines_C7H12NO8PR2 + 0.00481 phosphatidylserine_C8H12NO10PR2 + 3.2344 protein for biomass and amylase + 0.16861 ribonucleic acids + 0.0223 triglycerides_C6H5O6R3 => 49 ADP_C10H15N5O10P2 + biomass + 49 phosphate_H3O4P | cytosol | - | - | - Closed in the default model.
Glutamine synthetase | ATP_C10H16N5O13P3 + L-glutamate_C5H9NO4 + NH3_H3N => ADP_C10H15N5O10P2 + L-glutamine_C5H10N2O3 + phosphate_H3O4P | cytosol | - | AO090009000558 | -
Glutaminase | L-glutamine_C5H10N2O3 => L-glutamate_C5H9NO4 + NH3_H3N | cytosol | - | AO090020000289 | -
Glutamine synthetase | ATP_C10H16N5O13P3 + L-glutamate_C5H9NO4 + NH3_H3N => ADP_C10H15N5O10P2 + L-glutamine_C5H10N2O3 + phosphate_H3O4P | cytosol | - | AO090026000090 | -
Glutaminase | L-glutamine_C5H10N2O3 => L-glutamate_C5H9NO4 + NH3_H3N | cytosol | - | AO090003000638 | -
Glutamine synthetase | ATP_C10H16N5O13P3 + L-glutamate_C5H9NO4 + NH3_H3N => ADP_C10H15N5O10P2 + L-glutamine_C5H10N2O3 + phosphate_H3O4P | cytosol | - | AO090011000308 | -
Glutaminase | L-glutamine_C5H10N2O3 => L-glutamate_C5H9NO4 + NH3_H3N | cytosol | - | AO090001000625 | -
Glutamyl-tRNA synthetase | ATP_C10H16N5O13P3 + L-glutamate_C5H9NO4 + transfer RNA => AMP_C10H14N5O7P + L-glutamyl-tRNA(Glu) + diphosphate_H4O7P2 | cytosol | - | AO090102000566 | -
Glutamyl-tRNA reductase | L-glutamyl-tRNA(Glu) + NADPH_C21H30N7O17P3 => (S)-4-amino-5-oxopentanoic acid_C5H9NO3 + NADP(+)_C21H28N7O17P3 + transfer RNA | cytosol | - | - | -
Glutamate-1-semialdehyde 2,1-aminomutase | (S)-4-amino-5-oxopentanoic acid_C5H9NO3 => 5-aminolevulinate_C5H9NO3 | cytosol | - | AO090020000375 | -
Porphobilinogen synthase | 2 5-aminolevulinate_C5H9NO3 => H2O_H2O + porphobilinogen_C10H14N2O4 | cytosol | - | AO090005001652 | -
1-aminocyclopropane-1-carboxylate deaminase | 1-aminocyclopropanecarboxylate_C4H7NO2 + H2O_H2O => NH3_H3N + 2-oxobutanoate_C4H6O3 | cytosol | - | AO090701000360 | -
CTP synthase | ATP_C10H16N5O13P3 + NH3_H3N + UTP_C9H15N2O15P3 => ADP_C10H15N5O10P2 + CTP_C9H16N3O14P3 + phosphate_H3O4P | cytosol | - | AO090026000606 | -
Ribonucleoside-triphosphate reductase | CTP_C9H16N3O14P3 + thioredoxin dithiol_C6H9NO2S2R2 => dCTP_C9H16N3O13P3 + thioredoxin disulfide_C6H7NO2S2R2 | cytosol | - | AO090120000352 | -
DNA formation | 0.242 dATP_C10H16N5O12P3 + 0.258 dCTP_C9H16N3O13P3 + 0.258 dGTP_C10H16N5O13P3 + 0.242 dTTP_C10H17N2O14P3 => deoxyribonucleic acids | cytosol | - | - | -
Cholinephosphate cytidylyltransferase | CTP_C9H16N3O14P3 + choline phosphate_C5H14NO4P => CDP-choline_C14H26N4O11P2 + diphosphate_H4O7P2 | cytosol | - | AO090005001594 | -
Ethanolaminephosphotransferase. | CDP-choline_C14H26N4O11P2 + diglycerides_C5H6O5R2 => CMP_C9H14N3O8P + phosphatidylcholines_C10H19NO8PR2 | cytosol | - | AO090020000334 | -
5-nucleotidase | CMP_C9H14N3O8P => cytidine_C9H13N3O5 + phosphate_H3O4P | cytosol | - | AO090103000444 | -
Uridine kinase | cytidine_C9H13N3O5 + GTP_C10H16N5O14P3 => CMP_C9H14N3O8P + GDP_C10H15N5O11P2 | cytosol | - | AO090001000654 | -
Ethanolaminephosphotransferase. | CDP-ethanolamine_C11H20N4O11P2 + diglycerides_C5H6O5R2 <=> CMP_C9H14N3O8P + phosphatidylethanolamines_C7H12NO8PR2 | cytosol | - | AO090020000334 | -
Phospholipase A | acyl-carrier protein_HSR + phosphatidylethanolamines_C7H12NO8PR2 => acyl-[acp] (for phospholipids) + L-lysophosphatidylethanolamine | cytosol | - | AO090012000277 | -
Glycerol-3-phosphate acyltransferase | acyl-[acp] (for phospholipids) + sn-glycerol 3-phosphate_C3H9O6P => acyl-carrier protein_HSR + 1-acyl-sn-glycerol 3-phosphate_C4H8O7PR | cytosol | - | AO090003001084 | -
Acetyl coenzyme A-acyl-carrier-protein transacylase | acetyl-CoA_C23H38N7O17P3S + acyl-carrier protein_HSR => acetyl-[acp]_C2H3OSR + coenzyme A_C21H36N7O16P3S | cytosol | - | AO090124000084 | -
3-oxoacyl-[acyl-carrier-protein] synthase I | acetyl-[acp]_C2H3OSR + malonyl-[acp]_C3H3O3SR => 3-oxoacyl-[acp]_C3H2O2SR2 + acyl-carrier protein_HSR + CO2_CO2 | cytosol | - | AO090001000695 | -
3-oxoacyl-[acyl-carrier-protein] reductase | 3-oxoacyl-[acp]_C3H2O2SR2 + NADPH_C21H30N7O17P3 <=> 3-hydroxybutyryl-[acp]_C4H7O2SR + NADP(+)_C21H28N7O17P3 | cytosol | - | AO090023000924 and AO090023000082 and AO090003000520 and AO090005000145 and AO090010000429 and AO090011000370 | -
Acetyl coenzyme A-acyl-carrier-protein transacylase | 3-hydroxybutyryl-[acp]_C4H7O2SR <=> trans-but-2-enoyl-[acp]_C4H5OSR + H2O_H2O | cytosol | - | AO090124000084 | -
Acetyl coenzyme A-acyl-carrier-protein transacylase | 3-hydroxybutyryl-[acp]_C4H7O2SR <=> trans-but-2-enoyl-[acp]_C4H5OSR + H2O_H2O | cytosol | - | AO090011000040 | -
Acetyl coenzyme A-acyl-carrier-protein transacylase | trans-but-2-enoyl-[acp]_C4H5OSR + NADPH_C21H30N7O17P3 <=> butyryl-[acp]_C4H7OSR + NADP(+)_C21H28N7O17P3 | cytosol | - | AO090124000084 | -
Acetyl coenzyme A-acyl-carrier-protein transacylase | trans-but-2-enoyl-[acp]_C4H5OSR + NADPH_C21H30N7O17P3 <=> butyryl-[acp]_C4H7OSR + NADP(+)_C21H28N7O17P3 | cytosol | - | AO090011000040 | -
3-oxoacyl-[acyl-carrier-protein] synthase I | butyryl-[acp]_C4H7OSR + malonyl-[acp]_C3H3O3SR => acyl-carrier protein_HSR + 3-oxohexanoyl-[acp]_C6H9O2SR + CO2_CO2 | cytosol | - | AO090001000695 | -
Acetyl coenzyme A-acyl-carrier-protein transacylase | acetyl-CoA_C23H38N7O17P3S + acyl-carrier protein_HSR => acetyl-[acp]_C2H3OSR + coenzyme A_C21H36N7O16P3S | cytosol | - | AO090011000040 | -
Fatty-acid synthase | acetyl-[acp]_C2H3OSR + malonyl-[acp]_C3H3O3SR + 2 NADPH_C21H30N7O17P3 => acyl-carrier protein_HSR + butyryl-[acp]_C4H7OSR + CO2_CO2 + H2O_H2O + 2 NADP(+)_C21H28N7O17P3 | cytosol | - | AO090010000107 and AO090010000171 and AO090026000012 and AO090124000083 and AO090010000156 and AO090011000040 and AO090124000084 and AO090011000046 | -
Acetyl coenzyme A-acyl-carrier-protein transacylase | acyl-carrier protein_HSR + malonyl-CoA_C24H38N7O19P3S <=> coenzyme A_C21H36N7O16P3S + malonyl-[acp]_C3H3O3SR | cytosol | - | AO090124000084 | -
Carnitine O-acyltransferase | lauroyl-CoA_C33H58N7O17P3S + carnitine_C7H15NO3 <=> dodecanoyl-carnitine + coenzyme A_C21H36N7O16P3S | cytosol | - | AO090026000404 | -
Carnitine O-acyltransferase | myristoyl-CoA_C35H62N7O17P3S + carnitine_C7H15NO3 <=> myristoyl-carnitine_C21H42NO4 + coenzyme A_C21H36N7O16P3S | cytosol | - | AO090026000404 | -
Carnitine O-acyltransferase | palmitoyl-CoA_C37H66N7O17P3S + carnitine_C7H15NO3 <=> palmitoyl-carnitine_C23H46NO4 + coenzyme A_C21H36N7O16P3S | cytosol | - | AO090026000404 | -
Carnitine O-acyltransferase | stearoyl-CoA_C39H70N7O17P3S + carnitine_C7H15NO3 <=> stearoyl-carnitine_C25H50NO4 + coenzyme A_C21H36N7O16P3S | cytosol | - | AO090026000404 | -
Glucosamine-phosphate N-acetyltransferase | acetyl-CoA_C23H38N7O17P3S + D-glucosamine 6-phosphate_C6H14NO8P <=> coenzyme A_C21H36N7O16P3S + N-acetyl-D-glucosamine 6-phosphate_C8H16NO9P | cytosol | - | AO090120000132 | -
Glucosamine-phosphate N-acetyltransferase | acetyl-CoA_C23H38N7O17P3S + D-glucosamine 6-phosphate_C6H14NO8P <=> coenzyme A_C21H36N7O16P3S + N-acetyl-D-glucosamine 6-phosphate_C8H16NO9P | cytosol | - | AO090023000785 | -
2-oxoisovalerate dehydrogenase complex | coenzyme A_C21H36N7O16P3S + NAD(+)_C21H27N7O14P2 + (R)-3-methyl-2-oxobutanoate_C5H8O3 => CO2_CO2 + isobutyryl-CoA_C25H42N7O17P3S + NADH_C21H29N7O14P2 | cytosol | - | AO090001000555 | -
D-Sorbitol dehydrogenase (acceptor) | NADH_C21H29N7O14P2 + L-sorbose_C6H12O6 => NAD(+)_C21H27N7O14P2 + D-sorbitol_C6H14O6 | cytosol | - | AO090001000619 | -
NADP-dependent malic enzyme | (S)-malate_C4H6O5 + NAD(+)_C21H27N7O14P2 => CO2_CO2 + NADH_C21H29N7O14P2 + pyruvate_C3H4O3 | cytosol | - | AO090038000621 | -
Mannitol-1-phosphate dehydrogenase | D-mannitol 1-phosphate_C6H15O9P + NAD(+)_C21H27N7O14P2 <=> beta-D-fructofuranose 6-phosphate_C6H13O9P + NADH_C21H29N7O14P2 | cytosol | - | AO090011000576 | -
Mannose-6-phosphate isomerase | D-mannose 6-phosphate_C6H13O9P <=> beta-D-fructofuranose 6-phosphate_C6H13O9P | cytosol | - | AO090011000454 | -
Mannose-6-phosphate isomerase | D-mannose 6-phosphate_C6H13O9P <=> beta-D-fructofuranose 6-phosphate_C6H13O9P | cytosol | - | AO090012000554 | -
Mannose-6-phosphate isomerase | D-mannose 6-phosphate_C6H13O9P <=> beta-D-fructofuranose 6-phosphate_C6H13O9P | cytosol | - | AO090023000719 | -
6-phosphofructo-2-kinase | ATP_C10H16N5O13P3 + beta-D-fructofuranose 6-phosphate_C6H13O9P => ADP_C10H15N5O10P2 + D-fructose 2,6-bisphosphate_C6H14O12P2 | cytosol | - | AO090012000976 | -
Fructose-2,6-bisphosphatase | D-fructose 2,6-bisphosphate_C6H14O12P2 + H2O_H2O => beta-D-fructofuranose 6-phosphate_C6H13O9P + phosphate_H3O4P | cytosol | - | AO090005000444 | -
6-phosphofructo-2-kinase | ATP_C10H16N5O13P3 + beta-D-fructofuranose 6-phosphate_C6H13O9P => ADP_C10H15N5O10P2 + D-fructose 2,6-bisphosphate_C6H14O12P2 | cytosol | - | AO090701000027 | -
Glucosamine-fructose-6-phosphate aminotransferase | beta-D-fructofuranose 6-phosphate_C6H13O9P + L-glutamine_C5H10N2O3 => D-glucosamine 6-phosphate_C6H14NO8P + L-glutamate_C5H9NO4 | cytosol | - | AO090003000003 | -
Glucosamine-6-phosphate deaminase | D-glucosamine 6-phosphate_C6H14NO8P + H2O_H2O => beta-D-fructofuranose 6-phosphate_C6H13O9P + NH3_H3N | cytosol | - | AO090103000020 | -
Glucosamine-fructose-6-phosphate aminotransferase | beta-D-fructofuranose 6-phosphate_C6H13O9P + L-glutamine_C5H10N2O3 => D-glucosamine 6-phosphate_C6H14NO8P + L-glutamate_C5H9NO4 | cytosol | - | AO090003001475 | -
Phosphoserine aminotransferase | L-glutamate_C5H9NO4 + 3-phosphonooxypyruvate_C3H5O7P => O-phospho-L-serine_C3H8NO6P + 2-oxoglutarate_C5H6O5 | cytosol | - | AO090023000099 | -
Phosphoserine phosphatase | O-phospho-L-serine_C3H8NO6P => phosphate_H3O4P + L-serine_C3H7NO3 | cytosol | - | AO090009000301 | -